Valine, leucine and isoleucine biosynthesis in Alistipes sp. CAG:514
Subsystem of 1262696.0 (lanl/friendlyNets), a genome-scale metabolic model of Alistipes sp. CAG:514. It holds 6 reactions and 4 genes.
The model file names no subsystems; reactions are grouped by the subsystem or pathway that their identifiers have in BiGG, VMH, KEGG or MetaCyc, so a group may be only a fragment of its pathway.

1. acetyl-CoA:3-methyl-2-oxobutanoate C-acetyltransferase (thioester-hydrolysing, carboxymethyl-forming), EC 2.3.3.13, 4.1.3.12
   Acetyl-CoA + 3-Methyl-2-oxobutanoate + H2O -> 2-Isopropylmalate + CoA + H+  (cytosol)
   Genes: CCX52228.1

2. 2-Isopropylmalate hydro-lyase, EC 4.2.1.33
   2-Isopropylmalate <-> H2O + 2-Isopropylmaleate  (cytosol)
   Genes: (CCX52230.1 and CCX52229.1) or CCX52230.1 or CCX52229.1

3. 3-Isopropylmalate hydro-lyase, EC 4.2.1.33
   3-Isopropylmalate <-> 2-Isopropylmaleate + H2O  (cytosol)
   Genes: (CCX52230.1 and CCX52229.1) or CCX52230.1 or CCX52229.1

4. 3-Isopropylmalate:NAD+ oxidoreductase, EC 1.1.1.85
   NAD + 3-Isopropylmalate <-> 2-isopropyl-3-oxosuccinate + NADH + H+  (cytosol)
   Genes: CCX52231.1

5. 2-Oxo-4-methyl-3-carboxypentanoate decarboxylation
   H+ + 2-isopropyl-3-oxosuccinate -> CO2 + 4MOP  (cytosol)

6. (2R,3S)-3-methylmalate:NAD+ oxidoreductase, EC 1.1.1.85
   2-Oxobutyrate + NADH + CO2 <-> D-erythro-3-Methylmalate + NAD  (cytosol)
   Genes: CCX52231.1

Genes: CCX52228.1, CCX52230.1, CCX52229.1, CCX52231.1